mycolate biosynthesis in an organism or community that the file does not name
Subsystem of akk_GCF_026072915.1 (Zhangjyfree/fast-mic-manuscript), a genome-scale metabolic model of an organism or community that the file does not name. It holds 79 reactions and 7 genes.

reaction | equation | compartment | EC | gene rule | PMID
rxn01355_c0: Propanoyl-CoA:carbon-dioxide ligase (ADP-forming) | ATP + H2CO3 + Propionyl-CoA → Phosphate + H+ + ADP + D-methylmalonyl-CoA | cytosol | 6.4.1.3 | NZ_AP025943_1_1730 | -
rxn05324_c0: Dodecanoyl-[acyl-carrier protein]:malonyl-CoA C-acyltransferase(decarboxylating, oxoacyl- and enoyl-reducing) | H+ + NADH + (2E)-Dodecenoyl-[acp] → NAD + Dodecanoyl-ACP | cytosol | 2.3.1.85, 2.3.1.86 | NZ_AP025943_1_251 or NZ_AP025943_1_750 or NZ_AP025943_1_99 | -
rxn05345_c0: dodecanoyl-[acyl-carrier-protein]:malonyl-[acyl-carrier-protein] C-acyltransferase (decarboxylating) | H+ + Dodecanoyl-ACP + Malonyl-acyl-carrierprotein- → CO2 + 3-oxotetradecanoyl-acp + ACP | cytosol | 2.3.1.179, 2.3.1.41 | NZ_AP025943_1_251 or NZ_AP025943_1_421 or NZ_AP025943_1_750 | -
rxn05342_c0: (3R)-3-Hydroxytetradecanoyl-[acyl-carrier-protein]:NADP+ oxidoreductase | NADP + HMA ⇌ H+ + NADPH + 3-oxotetradecanoyl-acp | cytosol | 2.3.1.85, 2.3.1.86 | NZ_AP025943_1_1175 or NZ_AP025943_1_251 or NZ_AP025943_1_750 | -
rxn05349_c0: acetyl-CoA:[acyl-carrier-protein] S-acetyltransferase | Acetyl-CoA + ACP ⇌ CoA + Acetyl-ACP | cytosol | 2.3.1.180 | NZ_AP025943_1_251 or NZ_AP025943_1_750 | -
rxn05347_c0: Acyl-[acyl-carrier-protein]:malonyl-[acyl-carrier-protein] C-acyltransferase (decarboxylating) | H+ + Malonyl-acyl-carrierprotein- + Acetyl-ACP → CO2 + Acetoacetyl-ACP + ACP | cytosol | 2.3.1.179, 2.3.1.41 | NZ_AP025943_1_251 or NZ_AP025943_1_421 or NZ_AP025943_1_750 | -
rxn05339_c0: (3R)-3-Hydroxybutanoyl-[acyl-carrier protein]:NADP+ oxidoreductase | NADP + (R)-3-Hydroxybutanoyl-[acyl-carrier protein] ⇌ H+ + NADPH + Acetoacetyl-ACP | cytosol | 2.3.1.85, 2.3.1.86 | NZ_AP025943_1_1175 or NZ_AP025943_1_251 or NZ_AP025943_1_750 | -
rxn05465_c0: Malonyl-CoA:[acyl-carrier-protein] S-malonyltransferase | Malonyl-CoA + ACP → CoA + Malonyl-acyl-carrierprotein- | cytosol | 2.3.1.85, 2.3.1.86 | NZ_AP025943_1_251 or NZ_AP025943_1_750 | -
rxn05343_c0: Octanoyl-[acyl-carrier protein]:malonyl-[acyl-carrier-protein] C-acyltransferase (decarboxylating) | H+ + Octanoyl-ACP + Malonyl-acyl-carrierprotein- → CO2 + 3-oxodecanoyl-acp + ACP | cytosol | 2.3.1.179, 2.3.1.41 | NZ_AP025943_1_251 or NZ_AP025943_1_421 or NZ_AP025943_1_750 | -
rxn05338_c0: (3R)-3-Hydroxydecanoyl-[acyl-carrier-protein]:NADP+ oxidoreductase | H+ + NADPH + 3-oxodecanoyl-acp → NADP + (R)-3-Hydroxydecanoyl-[acyl-carrier protein] | cytosol | 2.3.1.85, 2.3.1.86 | NZ_AP025943_1_1175 or NZ_AP025943_1_251 or NZ_AP025943_1_750 | -
rxn05333_c0: (3R)-3-Hydroxybutanoyl-[acyl-carrier-protein] hydro-lyase | (R)-3-Hydroxydecanoyl-[acyl-carrier protein] ⇌ H2O + (2E)-Decenoyl-[acp] | cytosol | 2.3.1.85, 2.3.1.86 | NZ_AP025943_1_2299 or NZ_AP025943_1_251 or NZ_AP025943_1_750 | -
rxn05327_c0: Decanoyl-[acyl-carrier protein]:malonyl-CoA C-acyltransferase(decarboxylating, oxoacyl- and enoyl-reducing) | H+ + NADH + (2E)-Decenoyl-[acp] → NAD + Decanoyl-ACP | cytosol | 2.3.1.85, 2.3.1.86 | NZ_AP025943_1_251 or NZ_AP025943_1_750 or NZ_AP025943_1_99 | -
rxn05348_c0: Decanoyl-[acyl-carrier protein]:malonyl-[acyl-carrier-protein] C-acyltransferase (decarboxylating) | H+ + Decanoyl-ACP + Malonyl-acyl-carrierprotein- → CO2 + 3-oxododecanoyl-acp + ACP | cytosol | 2.3.1.179, 2.3.1.41 | NZ_AP025943_1_251 or NZ_AP025943_1_421 or NZ_AP025943_1_750 | -
rxn05340_c0: (3R)-3-Hydroxydodecanoyl-[acyl-carrier-protein]:NADP+ oxidoreductase | NADP + D-3-Hydroxydodecanoyl-[acp] ⇌ H+ + NADPH + 3-oxododecanoyl-acp | cytosol | 2.3.1.85, 2.3.1.86 | NZ_AP025943_1_1175 or NZ_AP025943_1_251 or NZ_AP025943_1_750 | -
rxn05344_c0: Tetradecanoyl-[acyl-carrier protein]:malonyl-[acyl-carrier-protein] C-acyltransferase (decarboxylating) | H+ + Myristoyl-ACP + Malonyl-acyl-carrierprotein- → CO2 + 3-oxohexadecanoyl-acp + ACP | cytosol | 2.3.1.179, 2.3.1.41 | NZ_AP025943_1_251 or NZ_AP025943_1_421 or NZ_AP025943_1_750 | -
rxn05336_c0: (3R)-3-Hydroxypalmitoyl-[acyl-carrier-protein]:NADP+ oxidoreductase | NADP + R-3-hydroxypalmitoyl-acyl-carrierprotein- ⇌ H+ + NADPH + 3-oxohexadecanoyl-acp | cytosol | 2.3.1.85, 2.3.1.86 | NZ_AP025943_1_1175 or NZ_AP025943_1_251 or NZ_AP025943_1_750 | -
rxn05346_c0: butyryl-[acyl-carrier protein]:malonyl-[acyl-carrier-protein] C-acyltransferase (decarboxylating) | H+ + Butyryl-ACP + Malonyl-acyl-carrierprotein- → CO2 + 3-Oxohexanoyl-[acp] + ACP | cytosol | 2.3.1.179, 2.3.1.41 | NZ_AP025943_1_251 or NZ_AP025943_1_421 or NZ_AP025943_1_750 | -
rxn05337_c0: (3R)-3-Hydroxyhexanoyl-[acyl-carrier-protein]:NADP+ oxidoreductase | NADP + D-3-Hydroxyhexanoyl-[acp] ⇌ H+ + NADPH + 3-Oxohexanoyl-[acp] | cytosol | 2.3.1.85, 2.3.1.86 | NZ_AP025943_1_1175 or NZ_AP025943_1_251 or NZ_AP025943_1_750 | -
rxn05350_c0: hexanoyl-[acyl-carrier protein]:malonyl-[acyl-carrier-protein] C-acyltransferase (decarboxylating) | H+ + Hexanoyl-ACP + Malonyl-acyl-carrierprotein- → CO2 + 3-oxooctanoyl-acp + ACP | cytosol | 2.3.1.179, 2.3.1.41 | NZ_AP025943_1_251 or NZ_AP025943_1_421 or NZ_AP025943_1_750 | -
rxn05341_c0: (3R)-3-Hydroxyoctanoyl-[acyl-carrier-protein]:NADP+ oxidoreductase | NADP + (R)-3-Hydroxyoctanoyl-[acyl-carrier protein] ⇌ H+ + NADPH + 3-oxooctanoyl-acp | cytosol | 2.3.1.85, 2.3.1.86 | NZ_AP025943_1_1175 or NZ_AP025943_1_251 or NZ_AP025943_1_750 | -
rxn07997_c0: 3-oxoacyl-[acyl-carrier-protein] synthase (n-C12:1) | H+ + Malonyl-acyl-carrierprotein- + cis-dec-3-enoyl-[acyl-carrier protein] → CO2 + ACP + 3-oxo-cis-dodec-5-enoyl-[acyl-carrier protein] | cytosol | 2.3.1.179, 2.3.1.41 | NZ_AP025943_1_421 | -
rxn07987_c0: 3-oxoacyl-[acyl-carrier-protein] reductase (n-C12:1) | H+ + NADPH + 3-oxo-cis-dodec-5-enoyl-[acyl-carrier protein] ⇌ NADP + (R)-3-hydroxy-cis-dodec-5-enoyl-[acyl-carrier protein] | cytosol | 1.1.1.100 | NZ_AP025943_1_1175 | -
rxn07976_c0: 3-hydroxyacyl-[acyl-carrier-protein] dehydratase (n-C12:1) | (R)-3-hydroxy-cis-dodec-5-enoyl-[acyl-carrier protein] → H2O + trans-3-cis-5-dodecenoyl-[acyl-carrier protein] | cytosol | 4.2.1.59 | NZ_AP025943_1_2299 | -
rxn08386_c0: enoyl-[acyl-carrier-protein] reductase (NADH) (n-C12:1) | H+ + NADH + trans-3-cis-5-dodecenoyl-[acyl-carrier protein] ⇌ NAD + cis-dodec-5-enoyl-[acyl-carrier protein] | cytosol | 1.3.1.9 | NZ_AP025943_1_99 | -
rxn07998_c0: 3-oxoacyl-[acyl-carrier-protein] synthase (n-C14:1) | H+ + Malonyl-acyl-carrierprotein- + cis-dodec-5-enoyl-[acyl-carrier protein] → CO2 + ACP + 3-oxo-cis-myristol-7-eoyl-[acyl-carrier protein] | cytosol | 2.3.1.179, 2.3.1.41 | NZ_AP025943_1_421 | -
rxn07989_c0: 3-oxoacyl-[acyl-carrier-protein] reductase (n-C14:1) | H+ + NADPH + 3-oxo-cis-myristol-7-eoyl-[acyl-carrier protein] ⇌ NADP + (R)-3-hydroxy-cis-myristol-7-eoyl-[acyl-carrier protein] | cytosol | 1.1.1.100 | NZ_AP025943_1_1175 | -
rxn07977_c0: 3-hydroxyacyl-[acyl-carrier-protein] dehydratase (n-C14:1) | (R)-3-hydroxy-cis-myristol-7-eoyl-[acyl-carrier protein] → H2O + trans-3-cis-7-myristoleoyl-[acyl-carrier protein] | cytosol | 4.2.1.59 | NZ_AP025943_1_2299 | -
rxn08390_c0: enoyl-[acyl-carrier-protein] reductase (NADH) (n-C14:1) | H+ + NADH + trans-3-cis-7-myristoleoyl-[acyl-carrier protein] ⇌ NAD + Tetradecenoyl-ACP | cytosol | 1.3.1.9 | NZ_AP025943_1_99 | -
rxn08000_c0: 3-oxoacyl-[acyl-carrier-protein] synthase (n-C16:1) | H+ + Malonyl-acyl-carrierprotein- + Tetradecenoyl-ACP → CO2 + ACP + 3-oxo-cis-palm-9-eoyl-[acyl-carrier protein] | cytosol | 2.3.1.179, 2.3.1.41 | NZ_AP025943_1_421 | -
rxn07991_c0: 3-oxoacyl-[acyl-carrier-protein] reductase (n-C16:1) | H+ + NADPH + 3-oxo-cis-palm-9-eoyl-[acyl-carrier protein] ⇌ NADP + (R)-3-hydroxy-cis-palm-9-eoyl-[acyl-carrier protein] | cytosol | 1.1.1.100 | NZ_AP025943_1_1175 | -
rxn07978_c0: 3-hydroxyacyl-[acyl-carrier-protein] dehydratase (n-C16:1) | (R)-3-hydroxy-cis-palm-9-eoyl-[acyl-carrier protein] → H2O + trans-3-cis-9-palmitoleoyl-[acyl-carrier protein] | cytosol | 4.2.1.59 | NZ_AP025943_1_2299 | -
rxn08394_c0: enoyl-[acyl-carrier-protein] reductase (NADH) (n-C16:1) | H+ + NADH + trans-3-cis-9-palmitoleoyl-[acyl-carrier protein] ⇌ NAD + Hexadecenoyl-ACP | cytosol | 1.3.1.9 | NZ_AP025943_1_99 | -
rxn08002_c0: 3-oxoacyl-[acyl-carrier-protein] synthase (n-C18:1) | H+ + Malonyl-acyl-carrierprotein- + Hexadecenoyl-ACP → CO2 + ACP + 3-oxo-cis-vacc-11-enoyl-[acyl-carrier protein] | cytosol | 2.3.1.179, 2.3.1.41 | NZ_AP025943_1_421 | -
rxn07993_c0: 3-oxoacyl-[acyl-carrier-protein] reductase (n-C18:1) | H+ + NADPH + 3-oxo-cis-vacc-11-enoyl-[acyl-carrier protein] ⇌ NADP + (R)-3-hydroxy-cis-vacc-11-enoyl-[acyl-carrier protein] | cytosol | 1.1.1.100 | NZ_AP025943_1_1175 | -
rxn07980_c0: 3-hydroxyacyl-[acyl-carrier-protein] dehydratase (n-C18:1) | (R)-3-hydroxy-cis-vacc-11-enoyl-[acyl-carrier protein] → H2O + trans-3-cis-11-vacceoyl-[acyl-carrier protein] | cytosol | 4.2.1.59 | NZ_AP025943_1_2299 | -
rxn08398_c0: enoyl-[acyl-carrier-protein] reductase (NADH) (n-C18:1) | H+ + NADH + trans-3-cis-11-vacceoyl-[acyl-carrier protein] ⇌ NAD + Octadecenoyl-ACP | cytosol | 1.3.1.9 | NZ_AP025943_1_99 | -
rxn08001_c0: 3-oxoacyl-[acyl-carrier-protein] synthase (n-C18:0) | H+ + Malonyl-acyl-carrierprotein- + Palmitoyl-ACP → CO2 + ACP + 3-Oxooctadecanoyl-[acyl-carrier protein] | cytosol | 2.3.1.179, 2.3.1.41 | NZ_AP025943_1_421 | -
rxn07992_c0: 3-oxoacyl-[acyl-carrier-protein] reductase (n-C18:0) | H+ + NADPH + 3-Oxooctadecanoyl-[acyl-carrier protein] ⇌ NADP + R-3-Hydroxyoctadecanoyl-acyl-carrierprotein- | cytosol | 1.1.1.100 | NZ_AP025943_1_1175 | -
rxn07979_c0: 3-hydroxyacyl-[acyl-carrier-protein] dehydratase (n-C18:0) | R-3-Hydroxyoctadecanoyl-acyl-carrierprotein- → H2O + trans-octadec-2-enoyl-[acyl-carrier protein] | cytosol | 4.2.1.59 | NZ_AP025943_1_2299 | -
rxn13667_c0: b-ketoacyl synthetase (Iso-C14:0) | 12 H+ + 8 NADPH + 4 Malonyl-acyl-carrierprotein- + Iso-C6:0 ACP → 4 H2O + 4 CO2 + 8 NADP + 4 ACP + Iso-C14:0 ACP | cytosol | 2.3.1.179, 2.3.1.41 | NZ_AP025943_1_421 | -
rxn13668_c0: b-ketoacyl synthetase (Iso-C15:0) | 12 H+ + 8 NADPH + 4 Malonyl-acyl-carrierprotein- + Iso-C7:0 ACP → 4 H2O + 4 CO2 + 8 NADP + 4 ACP + iso-C15:0 ACP | cytosol | 2.3.1.179, 2.3.1.41 | NZ_AP025943_1_421 | -
rxn13669_c0: b-ketoacyl synthetase (C15:0) | 15 H+ + 10 NADPH + 5 Malonyl-acyl-carrierprotein- + Fatty Acid (n-C5:0 ACP) → 5 H2O + 5 CO2 + 10 NADP + 5 ACP + pentadecanoyl-ACP (n-C15:0ACP) | cytosol | 2.3.1.179, 2.3.1.41 | NZ_AP025943_1_421 | -
rxn13671_c0: b-ketoacyl synthetase (Iso-C16:0) | 15 H+ + 10 NADPH + 5 Malonyl-acyl-carrierprotein- + Iso-C6:0 ACP → 5 H2O + 5 CO2 + 10 NADP + 5 ACP + Iso-C16:0 ACP | cytosol | 2.3.1.179, 2.3.1.41 | NZ_AP025943_1_421 | -
rxn13673_c0: b-ketoacyl synthetase (C17:0) | 18 H+ + 12 NADPH + 6 Malonyl-acyl-carrierprotein- + Fatty Acid (n-C5:0 ACP) → 6 H2O + 6 CO2 + 12 NADP + 6 ACP + heptadecanoyl-ACP (n-C17:0ACP) | cytosol | 2.3.1.179, 2.3.1.41 | NZ_AP025943_1_421 | -
rxn05329_c0: (3R)-3-Hydroxybutanoyl-[acyl-carrier-protein] hydro-lyase | (R)-3-Hydroxybutanoyl-[acyl-carrier protein] → H2O + But-2-enoyl-[acyl-carrier protein] | cytosol | 4.2.1.59 | NZ_AP025943_1_2299 | -
rxn05322_c0: Butyryl-[acyl-carrier protein]:malonyl-CoA C-acyltransferase(decarboxylating, oxoacyl- and enoyl-reducing) | H+ + NADH + But-2-enoyl-[acyl-carrier protein] → NAD + Butyryl-ACP | cytosol | 2.3.1.85, 2.3.1.86 | NZ_AP025943_1_251 or NZ_AP025943_1_750 or NZ_AP025943_1_99 | -
rxn07981_c0: 3-hydroxyacyl-[acyl-carrier-protein] dehydratase (n-C4:0) | (R)-3-Hydroxyacyl-[acyl-carrier protein] ⇌ H2O + But-2-enoyl-[acyl-carrier protein] | cytosol | 4.2.1.59 | NZ_AP025943_1_2299 | -
rxn05330_c0: (3R)-3-Hydroxybutanoyl-[acyl-carrier-protein] hydro-lyase | D-3-Hydroxyhexanoyl-[acp] ⇌ H2O + (2E)-Hexenoyl-[acp] | cytosol | 2.3.1.85, 2.3.1.86 | NZ_AP025943_1_2299 or NZ_AP025943_1_251 or NZ_AP025943_1_750 | -
rxn05326_c0: Hexanoyl-[acyl-carrier protein]:malonyl-CoA C-acyltransferase(decarboxylating, oxoacyl- and enoyl-reducing) | H+ + NADH + (2E)-Hexenoyl-[acp] → NAD + Hexanoyl-ACP | cytosol | 2.3.1.85, 2.3.1.86 | NZ_AP025943_1_251 or NZ_AP025943_1_750 or NZ_AP025943_1_99 | -
rxn05332_c0: (3R)-3-Hydroxypalmitoyl-[acyl-carrier-protein] hydro-lyase | R-3-hydroxypalmitoyl-acyl-carrierprotein- ⇌ H2O + (2E)-Hexadecenoyl-[acp] | cytosol | 2.3.1.85, 2.3.1.86 | NZ_AP025943_1_2299 or NZ_AP025943_1_251 or NZ_AP025943_1_750 | -
rxn05328_c0: Hexadecanoyl-[acyl-carrier protein]:malonyl-CoA C-acyltransferase(decarboxylating, oxoacyl- and enoyl-reducing) | H+ + NADH + (2E)-Hexadecenoyl-[acp] → NAD + hexadecanoyl-acp | cytosol | 2.3.1.85, 2.3.1.86 | NZ_AP025943_1_251 or NZ_AP025943_1_750 or NZ_AP025943_1_99 | -
rxn08392_c0: trans hexadecenoyl-[acp] reductase | H+ + NADH + (2E)-Hexadecenoyl-[acp] → NAD + Palmitoyl-ACP | cytosol | 1.3.1.9 | NZ_AP025943_1_99 | -
rxn05334_c0: (3R)-3-Hydroxybutanoyl-[acyl-carrier-protein] hydro-lyase | (R)-3-Hydroxyoctanoyl-[acyl-carrier protein] → H2O + (2E)-Octenoyl-[acp] | cytosol | 2.3.1.85, 2.3.1.86 | NZ_AP025943_1_2299 or NZ_AP025943_1_251 or NZ_AP025943_1_750 | -
rxn05325_c0: Octanoyl-[acyl-carrier protein]:malonyl-CoA C-acyltransferase(decarboxylating, oxoacyl- and enoyl-reducing) | H+ + NADH + (2E)-Octenoyl-[acp] → NAD + Octanoyl-ACP | cytosol | 2.3.1.85, 2.3.1.86 | NZ_AP025943_1_251 or NZ_AP025943_1_750 or NZ_AP025943_1_99 | -
rxn05335_c0: (3R)-3-Hydroxypalmitoyl-[acyl-carrier-protein] hydro-lyase | HMA ⇌ H2O + (2E)-Tetradecenoyl-[acp] | cytosol | 2.3.1.85, 2.3.1.86 | NZ_AP025943_1_2299 or NZ_AP025943_1_251 or NZ_AP025943_1_750 | -
rxn05323_c0: Tetradecanoyl-[acyl-carrier protein]:malonyl-CoA C-acyltransferase(decarboxylating, oxoacyl- and enoyl-reducing) | H+ + NADH + (2E)-Tetradecenoyl-[acp] → NAD + Myristoyl-ACP | cytosol | 2.3.1.85, 2.3.1.86 | NZ_AP025943_1_251 or NZ_AP025943_1_750 or NZ_AP025943_1_99 | -
rxn05360_c0: 4-methyl-3-oxo-hexanoyl-ACP:NADP+ oxidoreductase | H+ + NADPH + 4-methyl-3-oxo-hexanoyl-ACP ⇌ NADP + 4-methyl-3-hydroxy-hexanoyl-ACP | cytosol | 1.1.1.100 | NZ_AP025943_1_1175 | -
rxn05364_c0: 6-methyl-3-oxo-octanoyl-ACP:NADP+ oxidoreductase | H+ + NADPH + 6-methyl-3-oxo-octanoyl-ACP ⇌ NADP + 6-methyl-3-hydroxy-octanoyl-ACP | cytosol | 1.1.1.100 | NZ_AP025943_1_1175 | -
rxn05368_c0: 8-methyl-3-oxo-decanoyl-ACP:NADP+ oxidoreductase | H+ + NADPH + 8-methyl-3-oxo-decanoyl-ACP ⇌ NADP + 8-methyl-3-hydroxy-decanoyl-ACP | cytosol | 1.1.1.100 | NZ_AP025943_1_1175 | -
rxn05372_c0: 10-methyl-3-oxo-dodecanoyl-ACP:NADP+ oxidoreductase | H+ + NADPH + 10-methyl-3-oxo-dodecanoyl-ACP ⇌ NADP + 10-methyl-3-hydroxy-dodecanoyl-ACP | cytosol | 1.1.1.100 | NZ_AP025943_1_1175 | -
rxn05376_c0: 12-methyl-3-oxo-tetra-decanoyl-ACP:NADP+ oxidoreductase | H+ + NADPH + 12-methyl-3-oxo-tetra-decanoyl-ACP ⇌ NADP + 12-methyl-3-hydroxy-tetra-decanoyl-ACP | cytosol | 1.1.1.100 | NZ_AP025943_1_1175 | -
rxn05380_c0: 14-methyl-3-oxo-hexa-decanoyl-ACP:NADP+ oxidoreductase | H+ + NADPH + 14-methyl-3-oxo-hexa-decanoyl-ACP ⇌ NADP + 14-methyl-3-hydroxy-hexa-decanoyl-ACP | cytosol | 1.1.1.100 | NZ_AP025943_1_1175 | -
rxn05385_c0: 5-methyl-3-oxo-hexanoyl-ACP:NADP+ oxidoreductase | H+ + NADPH + 5-methyl-3-oxo-hexanoyl-ACP ⇌ NADP + 5-methyl-3-hydroxy-hexanoyl-ACP | cytosol | 1.1.1.100 | NZ_AP025943_1_1175 | -
rxn05389_c0: 7-methyl-3-oxo-octanoyl-ACP:NADP+ oxidoreductase | H+ + NADPH + 7-methyl-3-oxo-octanoyl-ACP ⇌ NADP + 7-methyl-3-hydroxy-octanoyl-ACP | cytosol | 1.1.1.100 | NZ_AP025943_1_1175 | -
rxn05393_c0: 9-methyl-3-oxo-decanoyl-ACP:NADP+ oxidoreductase | H+ + NADPH + 9-methyl-3-oxo-decanoyl-ACP ⇌ NADP + 9-methyl-3-hydroxy-decanoyl-ACP | cytosol | 1.1.1.100 | NZ_AP025943_1_1175 | -
rxn05397_c0: 11-methyl-3-oxo-dodecanoyl-ACP:NADP+ oxidoreductase | H+ + NADPH + 11-methyl-3-oxo-dodecanoyl-ACP ⇌ NADP + 11-methyl-3-hydroxy-dodecanoyl-ACP | cytosol | 1.1.1.100 | NZ_AP025943_1_1175 | -
rxn05401_c0: 13-methyl-3-oxo-tetra-decanoyl-ACP:NADP+ oxidoreductase | H+ + NADPH + 13-methyl-3-oxo-tetra-decanoyl-ACP ⇌ NADP + 13-methyl-3-hydroxy-tetra-decanoyl-ACP | cytosol | 1.1.1.100 | NZ_AP025943_1_1175 | -
rxn05405_c0: 15-methyl-3-oxo-hexa-decanoyl-ACP:NADP+ oxidoreductase | H+ + NADPH + 15-methyl-3-oxo-hexa-decanoyl-ACP ⇌ NADP + 15-methyl-3-hydroxy-hexa-decanoyl-ACP | cytosol | 1.1.1.100 | NZ_AP025943_1_1175 | -
rxn05410_c0: 4-methyl-3-oxo-pentanoyl-ACP:NADP+ oxidoreductase | H+ + NADPH + 4-methyl-3-oxo-pentanoyl-ACP ⇌ NADP + 4-methyl-3-hydroxy-pentanoyl-ACP | cytosol | 1.1.1.100 | NZ_AP025943_1_1175 | -
rxn05414_c0: 6-methyl-3-oxo-heptanoyl-ACP:NADP+ oxidoreductase | H+ + NADPH + 6-methyl-3-oxo-heptanoyl-ACP ⇌ NADP + 6-methyl-3-hydroxy-heptanoyl-ACP | cytosol | 1.1.1.100 | NZ_AP025943_1_1175 | -
rxn05418_c0: 8-methyl-3-oxo-nonanoyl-ACP:NADP+ oxidoreductase | H+ + NADPH + 8-methyl-3-oxo-nonanoyl-ACP ⇌ NADP + 8-methyl-3-hydroxy-nonanoyl-ACP | cytosol | 1.1.1.100 | NZ_AP025943_1_1175 | -
rxn05422_c0: 10-methyl-3-oxo-undecanoyl-ACP:NADP+ oxidoreductase | H+ + NADPH + 10-methyl-3-oxo-undecanoyl-ACP ⇌ NADP + 10-methyl-3-hydroxy-undecanoyl-ACP | cytosol | 1.1.1.100 | NZ_AP025943_1_1175 | -
rxn05426_c0: 12-methyl-3-oxo-tridecanoyl-ACP:NADP+ oxidoreductase | H+ + NADPH + 12-methyl-3-oxo-tridecanoyl-ACP ⇌ NADP + 12-methyl-3-hydroxy-tridecanoyl-ACP | cytosol | 1.1.1.100 | NZ_AP025943_1_1175 | -
rxn05430_c0: 14-methyl-3-oxo-pentadecanoyl-ACP:NADP+ oxidoreductase | H+ + NADPH + 14-methyl-3-oxo-pentadecanoyl-ACP ⇌ NADP + 14-methyl-3-hydroxy-pentadecanoyl-ACP | cytosol | 1.1.1.100 | NZ_AP025943_1_1175 | -
rxn05461_c0: 3-Hydroxyoctodecanoyl-ACP:NADP+ oxidoreductase | H+ + NADPH + 3-Oxooctodecanoyl-ACP ⇌ NADP + 3-Hydroxyoctodecanoyl-ACP | cytosol | 1.1.1.100 | NZ_AP025943_1_1175 | -
rxn05994_c0: acyl-[acyl-carrier-protein]:NAD+ oxidoreductase | H+ + NADH + trans-2,3-Dehydroacyl-[acyl-carrier protein] → NAD + Acyl-[acyl-carrier protein] | cytosol | 1.3.1.9 | NZ_AP025943_1_99 | -
rxn06698_c0: (3R)-3-Hydroxypalmitoyl-[acyl-carrier protein] hydro-lyase | R-3-hydroxypalmitoyl-acyl-carrierprotein- ⇌ H2O + 2-Hexadecenoyl-[acyl-carrier protein] | cytosol | 4.2.1.59 | NZ_AP025943_1_2299 | -
rxn07579_c0: rxn07579 | H+ + NADH + (2E)-Octadecenoyl-[acp] → NAD + Stearoyl-[acyl-carrier protein] | cytosol | 1.3.1.9 | NZ_AP025943_1_99 | -
rxn14157_c0: butanoyl-CoA:carbon-dioxide ligase (ADP-forming) | 4 H+ + ATP + H2CO3 + Butyryl-CoA → Phosphate + ADP + Ethylmalonyl-CoA | cytosol | 6.4.1.3 | NZ_AP025943_1_1730 | -

Genes: NZ_AP025943_1_1730, NZ_AP025943_1_251, NZ_AP025943_1_750, NZ_AP025943_1_99, NZ_AP025943_1_2299, NZ_AP025943_1_1175, NZ_AP025943_1_421